One subsystem of GCA_029023865.1 (dienerlab/2026_strain_course), a genome-scale metabolic model of an organism or community that the file does not name: 25 reactions and 1 gene.

reaction | equation | compartment | EC | gene rule | PMID
2,5-dioxopentanoate:NADP+ 5-oxidoreductase | H2O + NADP + 2,5-Dioxopentanoate <=> 2 H+ + NADPH + 2-Oxoglutarate | cytosol | 1.2.1.3 | CP118969_1_2380 | -
Acetaldehyde:NAD+ oxidoreductase | H2O + NAD + Acetaldehyde => 2 H+ + NADH + Acetate | cytosol | 1.2.1.3 | CP118969_1_2380 | -
3-aminopropanal:NAD+ oxidoreductase | 2 H+ + NADH + beta-Alanine <=> H2O + NAD + 3-Aminopropanal | cytosol | 1.2.1.3 | CP118969_1_2380 | -
D-Glyceraldehyde:NAD+ oxidoreductase | H2O + NAD + D-Glyceraldehyde => 2 H+ + NADH + Glycerate | cytosol | 1.2.1.3 | CP118969_1_2380 | -
4-Aminobutyraldehyde:NAD+ oxidoreductase | H2O + NADP + 4-Aminobutanal => 2 H+ + NADPH + GABA | cytosol | 1.2.1.3 | CP118969_1_2380 | -
4-aminobutanal:NAD+ 1-oxidoreductase | H2O + NAD + 4-Aminobutanal => 2 H+ + NADH + GABA | cytosol | 1.2.1.3 | CP118969_1_2380 | -
Indole-3-acetaldehyde:NAD+ oxidoreductase | H2O + NAD + Indoleacetaldehyde <=> 2 H+ + NADH + Indoleacetate | cytosol | 1.2.1.3 | CP118969_1_2380 | -
2-Propyn-1-al:NAD+ oxidoreductase | H2O + NAD + 2-Propyn-1-al <=> 2 H+ + NADH + Propynoate | cytosol | 1.2.1.3 | CP118969_1_2380 | -
D-Glucuronolactone:NAD+ oxidoreductase | 2 H2O + NAD + Glucurone => 3 H+ + NADH + D-Glucarate | cytosol | 1.2.1.3 | CP118969_1_2380 | -
4-Trimethylammoniobutanal:NAD+ 1-oxidoreductase | H2O + NAD + 4-Trimethylammoniobutanal <=> 2 H+ + NADH + gamma-butyrobetaine | cytosol | 1.2.1.3 | CP118969_1_2380 | -
3,4-Dihydroxyphenylacetaldehyde:NAD+ oxidoreductase | H2O + NAD + Protocatechuatealdehyde <=> 2 H+ + NADH + Homoprotocatechuate | cytosol | 1.2.1.3 | CP118969_1_2380 | -
(S)-Methylmalonate semialdehyde:NAD+ oxidoreductase | H2O + NAD + 3-Oxo-2-methylpropanoate <=> 2 H+ + NADH + Methylmalonate | cytosol | 1.2.1.3 | CP118969_1_2380 | -
Imidazole acetaldehyde:NAD+ oxidoreductase | H2O + NAD + Imidazole acetaldehyde <=> 2 H+ + NADH + 4-Imidazoleacetate | cytosol | 1.2.1.3 | CP118969_1_2380 | -
3alpha,7alpha-Dihydroxy-5beta-cholestan-26-al:NAD+ oxidoreductase | H2O + NAD + 3alpha,7alpha-Dihydroxy-5beta-cholestan-26-al <=> 2 H+ + NADH + 3alpha,7alpha-Dihydroxy-5beta-cholestanate | cytosol | 1.2.1.3 | CP118969_1_2380 | -
3,4-Dihydroxymandelaldehyde:NAD+ oxidoreductase | H2O + NAD + 3,4-Dihydroxymandelaldehyde <=> 2 H+ + NADH + Dihydroxymandelic acid | cytosol | 1.2.1.3 | CP118969_1_2380 | -
3-Methoxy-4-hydroxyphenylglycolaldehyde:NAD+ oxidoreductase | H2O + NAD + 3-Methoxy-4-hydroxyphenylglycolaldehyde <=> 2 H+ + NADH + Vanillylmandelic acid | cytosol | 1.2.1.3 | CP118969_1_2380 | -
5-Hydroxyindoleacetaldehyde:NAD+ oxidoreductase | H2O + NAD + 5-Hydroxyindoleacetaldehyde <=> 2 H+ + NADH + 5-Hydroxyindoleacetate | cytosol | 1.2.1.3 | CP118969_1_2380 | -
N4-Acetylaminobutanal:NAD+ oxidoreductase | H2O + NAD + N4-Acetylaminobutanal <=> 2 H+ + NADH + 4-Acetamidobutanoate | cytosol | 1.2.1.3 | CP118969_1_2380 | -
Chloroacetaldehyde:NAD+ oxidoreductase | H2O + NAD + 2-Chloroethanal <=> 2 H+ + NADH + Chloroacetic acid | cytosol | 1.2.1.3 | CP118969_1_2380 | -
Aldehyde:NAD+ oxidoreductase | H2O + NAD + Perillaldehyde <=> 2 H+ + NADH + Perillic acid | cytosol | 1.2.1.3 | CP118969_1_2380 | -
1-octanal dehydrogenase (NAD+) | H2O + NAD + octanal <=> 2 H+ + NADH + octanoate | cytosol | 1.2.1.3 | CP118969_1_2380 | -
fatty aldehyde dehydrogenase | H2O + NAD + 1-Octanal <=> 2 H+ + NADH + octanoate | cytosol | 1.2.1.3 | CP118969_1_2380 | -
aldehyde dehydrogenase, putative / antiquitin, putative | H2O + NADP + Acetaldehyde => 2 H+ + NADPH + Acetate | cytosol | 1.2.1.3 | CP118969_1_2380 | -
3-Butyn-1-al:NAD+ oxidoreductase | H2O + NAD + 3-Butyn-1-al <=> 2 H+ + NADH + 3-Butynoate | cytosol | 1.2.1.3 | CP118969_1_2380 | -
ALDEHYDE DEHYDROGENASE | H2O + NAD + 2-Oxopropanal => 2 H+ + Pyruvate + NADH | cytosol | 1.2.1.3 | CP118969_1_2380 | -

Subsystem: hypotaurine degradation